One subsystem of SRR9219923.asm1 (Gibbons-Lab/2021_microbiome_course_data), a genome-scale metabolic model of an organism or community that the file does not name: 4 reactions and 6 genes.
The model file names no subsystems; reactions are grouped by the subsystem or pathway that their identifiers have in BiGG, VMH, KEGG or MetaCyc, so a group may be only a fragment of its pathway.

reaction | equation | compartment | EC | gene rule | PMID
Fatty acid biosynthesis (n-C14:1) | Dodecanoyl-ACP (n-C12:0ACP) + 2 H+ + Malonyl-[acyl-carrier protein] + Nicotinamide adenine dinucleotide phosphate - reduced → Acyl carrier protein + CO2 + H2O + Nicotinamide adenine dinucleotide phosphate + Cis-tetradec-7-enoyl-[acyl-carrier protein] (n-C14:1) | cytosol | - | (k141_141_30 and k141_321_3 and k141_321_5 and k141_36_24) or (k141_321_3 and k141_321_4 and k141_321_5 and k141_36_24) | -
B-ketoacyl synthetase (octadecanoate) | Acetyl-CoA + 23 H+ + 8 Malonyl CoA + 16 Nicotinamide adenine dinucleotide phosphate - reduced → 8 CO2 + 9 Coenzyme A + 7 H2O + 16 Nicotinamide adenine dinucleotide phosphate + Octadecanoate (n-C18:0) | cytosol | 2.3.1.41 | (k141_321_3 and k141_321_4 and k141_321_5) or (k141_321_3 and k141_321_4 and k141_321_5 and k141_321_7) | -
B-ketoacyl synthetase (n-C18:1) | Acetyl-CoA + 22 H+ + 8 Malonyl CoA + 15 Nicotinamide adenine dinucleotide phosphate - reduced → 8 CO2 + 9 Coenzyme A + 7 H2O + 15 Nicotinamide adenine dinucleotide phosphate + Octadecenoate (n-C18:1) | cytosol | - | (k141_321_3 and k141_321_4 and k141_321_5) or (k141_321_3 and k141_321_4 and k141_321_5 and k141_321_7) | -
B-ketoacyl synthetase (n-C16:1) | Acetyl-CoA + 19 H+ + 7 Malonyl CoA + 13 Nicotinamide adenine dinucleotide phosphate - reduced → 7 CO2 + 8 Coenzyme A + 6 H2O + Hexadecenoate (n-C16:1) + 13 Nicotinamide adenine dinucleotide phosphate | cytosol | - | (k141_321_3 and k141_321_4 and k141_321_5) or (k141_321_3 and k141_321_4 and k141_321_5 and k141_321_7) | -

Genes: k141_141_30, k141_321_3, k141_321_5, k141_36_24, k141_321_4, k141_321_7

Subsystem: Fatty acid synthesis